Transport, periplasmatic in Escherichia coli KTE22 (part 2 of 6)
Subsystem of AGORA2 Escherichia coli KTE22, a genome-scale metabolic model of Escherichia coli KTE22, version 2.01. It holds 1135 reactions.

reaction | equation | compartment | EC | gene rule | PMID
L-alanyl-L-glutamate diffusion extracellular to periplasm | L-alanyl-L-glutamate [extracellular space] <-> L-alanyl-L-glutamate [periplasm] | several | - | - | -
L-alanyl-L-glutamate transport via ABC system, periplasmatic | L-alanyl-L-glutamate [periplasm] + ATP [cytosol] + Water [cytosol] -> ADP [cytosol] + L-alanyl-L-glutamate [cytosol] + proton [cytosol] + hydrogenphosphate [cytosol] | several | - | - | -
L-alanylglycine diffusion extracellular to periplasm | L-alanylglycine [extracellular space] <-> L-alanylglycine [periplasm] | several | - | - | -
L-alanylglycine transport via ABC system, periplasmatic | L-alanylglycine [periplasm] + ATP [cytosol] + Water [cytosol] -> ADP [cytosol] + L-alanylglycine [cytosol] + proton [cytosol] + hydrogenphosphate [cytosol] | several | - | - | -
L-alanyl-L-histidine diffusion extracellular to periplasm | L-alanyl-L-histidine [extracellular space] <-> L-alanyl-L-histidine [periplasm] | several | - | - | -
L-alanyl-L-histidine transport via ABC system, periplasmatic | L-alanyl-L-histidine [periplasm] + ATP [cytosol] + Water [cytosol] -> ADP [cytosol] + L-alanyl-L-histidine [cytosol] + proton [cytosol] + hydrogenphosphate [cytosol] | several | - | - | -
L-alanyl-L-leucine diffusion extracellular to periplasm | L-alanyl-L-leucine [extracellular space] <-> L-alanyl-L-leucine [periplasm] | several | - | - | -
L-alanyl-L-leucine transport via ABC system, periplasmatic | L-alanyl-L-leucine [periplasm] + ATP [cytosol] + Water [cytosol] -> ADP [cytosol] + L-alanyl-L-leucine [cytosol] + proton [cytosol] + hydrogenphosphate [cytosol] | several | - | - | -
L-alanyl-L-threonine diffusion extracellular to periplasm | L-alanyl-L-threonine [extracellular space] <-> L-alanyl-L-threonine [periplasm] | several | - | - | -
L-alanyl-L-threonine transport via ABC system, periplasmatic | L-alanyl-L-threonine [periplasm] + ATP [cytosol] + Water [cytosol] -> ADP [cytosol] + L-alanyl-L-threonine [cytosol] + proton [cytosol] + hydrogenphosphate [cytosol] | several | - | - | -
D-alanine diffusion extracellular to periplasm | D-alanine [extracellular space] <-> D-alanine [periplasm] | several | - | - | -
D-Alanine Transport via Proton Symport, periplasmatic | D-alanine [periplasm] + proton [periplasm] <-> D-alanine [cytosol] + proton [cytosol] | several | - | - | -
L-alanine diffusion extracellular to periplasm | L-alanine [extracellular space] <-> L-alanine [periplasm] | several | - | - | -
Transport of Alanine via Pat4, periplasmatic | L-alanine [periplasm] <-> L-alanine [cytosol] | several | - | - | -
L-alanine transport in via proton symport, periplasmatic | L-alanine [periplasm] + proton [periplasm] -> L-alanine [cytosol] + proton [cytosol] | several | - | - | -
Allantoin diffusion extracellular to periplasm | Allantoin [extracellular space] <-> Allantoin [periplasm] | several | - | - | -
Allatoin transport in via proton symport, periplasmatic | Allantoin [periplasm] + proton [periplasm] <-> Allantoin [cytosol] + proton [cytosol] | several | - | - | -
4-Hydroxyalprazolam Glucuronide diffusion extracellular to periplasm | 4-Hydroxyalprazolam Glucuronide [extracellular space] <-> 4-Hydroxyalprazolam Glucuronide [periplasm] | several | - | - | -
Glucuronate transport in via proton symport 4-Hydroxyalprazolam Glucuronide, periplasmatic | 4-Hydroxyalprazolam Glucuronide [periplasm] + proton [periplasm] -> 4-Hydroxyalprazolam Glucuronide [cytosol] + proton [cytosol] | several | - | - | -
beta-glucuronidase reaction product export 4-Hydroxyalprazolam, periplasmatic | 4-Hydroxyalprazolam [cytosol] -> 4-Hydroxyalprazolam [periplasm] | several | - | - | -
4-Hydroxyalprazolam diffusion extracellular to periplasm | 4-Hydroxyalprazolam [extracellular space] <-> 4-Hydroxyalprazolam [periplasm] | several | - | - | -
Alpha-Hydroxyalprazolam Glucuronide diffusion extracellular to periplasm | Alpha-Hydroxyalprazolam Glucuronide [extracellular space] <-> Alpha-Hydroxyalprazolam Glucuronide [periplasm] | several | - | - | -
Glucuronate transport in via proton symport Alpha-Hydroxyalprazolam Glucuronide, periplasmatic | Alpha-Hydroxyalprazolam Glucuronide [periplasm] + proton [periplasm] -> Alpha-Hydroxyalprazolam Glucuronide [cytosol] + proton [cytosol] | several | - | - | -
beta-glucuronidase reaction product export Alpha-Hydroxyalprazolam, periplasmatic | Alpha-Hydroxyalprazolam [cytosol] -> Alpha-Hydroxyalprazolam [periplasm] | several | - | - | -
Alpha-Hydroxyalprazolam diffusion extracellular to periplasm | Alpha-Hydroxyalprazolam [extracellular space] <-> Alpha-Hydroxyalprazolam [periplasm] | several | - | - | -
Desmethylalfentanil Glucuronide (AM14 Glucuronide) diffusion extracellular to periplasm | Desmethylalfentanil Glucuronide (AM14 Glucuronide) [extracellular space] <-> Desmethylalfentanil Glucuronide (AM14 Glucuronide) [periplasm] | several | - | - | -
Glucuronate transport in via proton symport Desmethylalfentanil Glucuronide (AM14 Glucuronide), periplasmatic | Desmethylalfentanil Glucuronide (AM14 Glucuronide) [periplasm] + proton [periplasm] -> Desmethylalfentanil Glucuronide (AM14 Glucuronide) [cytosol] + proton [cytosol] | several | - | - | -
beta-glucuronidase reaction product export Desmethylalfentanil (AM14), periplasmatic | Desmethylalfentanil (AM14) [cytosol] -> Desmethylalfentanil (AM14) [periplasm] | several | - | - | -
Desmethylalfentanil (AM14) diffusion extracellular to periplasm | Desmethylalfentanil (AM14) [extracellular space] <-> Desmethylalfentanil (AM14) [periplasm] | several | - | - | -
beta-glucuronidase reaction product export AM1c (cyclosporine), periplasmatic | AM1c (cyclosporine) [cytosol] -> AM1c (cyclosporine) [periplasm] | several | - | - | -
AM1c (cyclosporine) diffusion extracellular to periplasm | AM1c (cyclosporine) [extracellular space] <-> AM1c (cyclosporine) [periplasm] | several | - | - | -
AM1c-glucuronide (cyclosporine) diffusion extracellular to periplasm | AM1c-glucuronide (cyclosporine) [extracellular space] <-> AM1c-glucuronide (cyclosporine) [periplasm] | several | - | - | -
Glucuronate transport in via proton symport AM1c-glucuronide (cyclosporine), periplasmatic | AM1c-glucuronide (cyclosporine) [periplasm] + proton [periplasm] -> AM1c-glucuronide (cyclosporine) [cytosol] + proton [cytosol] | several | - | - | -
N-(4-Hydroxyphenyl)Propanamide Glucuronide (AM5 Glucuronide) diffusion extracellular to periplasm | N-(4-Hydroxyphenyl)Propanamide Glucuronide (AM5 Glucuronide) [extracellular space] <-> N-(4-Hydroxyphenyl)Propanamide Glucuronide (AM5 Glucuronide) [periplasm] | several | - | - | -
Glucuronate transport in via proton symport N-(4-Hydroxyphenyl)Propanamide Glucuronide (AM5 Glucuronide), periplasmatic | N-(4-Hydroxyphenyl)Propanamide Glucuronide (AM5 Glucuronide) [periplasm] + proton [periplasm] -> N-(4-Hydroxyphenyl)Propanamide Glucuronide (AM5 Glucuronide) [cytosol] + proton [cytosol] | several | - | - | -
beta-glucuronidase reaction product export N-(4-Hydroxyphenyl)Propanamide (AM5), periplasmatic | N-(4-Hydroxyphenyl)Propanamide (AM5) [cytosol] -> N-(4-Hydroxyphenyl)Propanamide (AM5) [periplasm] | several | - | - | -
N-(4-Hydroxyphenyl)Propanamide (AM5) diffusion extracellular to periplasm | N-(4-Hydroxyphenyl)Propanamide (AM5) [extracellular space] <-> N-(4-Hydroxyphenyl)Propanamide (AM5) [periplasm] | several | - | - | -
Desmethylnoralfentanil Glucuronide (AM6 Glucuronide) diffusion extracellular to periplasm | Desmethylnoralfentanil Glucuronide (AM6 Glucuronide) [extracellular space] <-> Desmethylnoralfentanil Glucuronide (AM6 Glucuronide) [periplasm] | several | - | - | -
Glucuronate transport in via proton symport Desmethylnoralfentanil Glucuronide (AM6 Glucuronide), periplasmatic | Desmethylnoralfentanil Glucuronide (AM6 Glucuronide) [periplasm] + proton [periplasm] -> Desmethylnoralfentanil Glucuronide (AM6 Glucuronide) [cytosol] + proton [cytosol] | several | - | - | -
beta-glucuronidase reaction product export Desmethylnoralfentanil (AM6), periplasmatic | Desmethylnoralfentanil (AM6) [cytosol] -> Desmethylnoralfentanil (AM6) [periplasm] | several | - | - | -
Desmethylnoralfentanil (AM6) diffusion extracellular to periplasm | Desmethylnoralfentanil (AM6) [extracellular space] <-> Desmethylnoralfentanil (AM6) [periplasm] | several | - | - | -
Carboxylamiodarone Glucuronide (M19) diffusion extracellular to periplasm | Carboxylamiodarone Glucuronide (M19) [extracellular space] <-> Carboxylamiodarone Glucuronide (M19) [periplasm] | several | - | - | -
Glucuronate transport in via proton symport Carboxylamiodarone Glucuronide (M19), periplasmatic | Carboxylamiodarone Glucuronide (M19) [periplasm] + proton [periplasm] -> Carboxylamiodarone Glucuronide (M19) [cytosol] + proton [cytosol] | several | - | - | -
beta-glucuronidase reaction product export Carboxylamiodarone (M12), periplasmatic | Carboxylamiodarone (M12) [cytosol] -> Carboxylamiodarone (M12) [periplasm] | several | - | - | -
Carboxylamiodarone (M12) diffusion extracellular to periplasm | Carboxylamiodarone (M12) [extracellular space] <-> Carboxylamiodarone (M12) [periplasm] | several | - | - | -
Amiodarone Glucuronide (M16) diffusion extracellular to periplasm | Amiodarone Glucuronide (M16) [extracellular space] <-> Amiodarone Glucuronide (M16) [periplasm] | several | - | - | -
Glucuronate transport in via proton symport Amiodarone Glucuronide (M16), periplasmatic | Amiodarone Glucuronide (M16) [periplasm] + proton [periplasm] -> Amiodarone Glucuronide (M16) [cytosol] + proton [cytosol] | several | - | - | -
beta-glucuronidase reaction product export Amiodarone, periplasmatic | Amiodarone [cytosol] -> Amiodarone [periplasm] | several | - | - | -
Amiodarone diffusion extracellular to periplasm | Amiodarone [extracellular space] <-> Amiodarone [periplasm] | several | - | - | -
Amantadine M6 Glucuronide diffusion extracellular to periplasm | Amantadine M6 Glucuronide [extracellular space] <-> Amantadine M6 Glucuronide [periplasm] | several | - | - | -
Glucuronate transport in via proton symport Amantadine M6 Glucuronide, periplasmatic | Amantadine M6 Glucuronide [periplasm] + proton [periplasm] -> Amantadine M6 Glucuronide [cytosol] + proton [cytosol] | several | - | - | -
beta-glucuronidase reaction product export Oxidation Product Of M3 M6, periplasmatic | Oxidation Product Of M3 M6 [cytosol] -> Oxidation Product Of M3 M6 [periplasm] | several | - | - | -
Oxidation Product Of M3 M6 diffusion extracellular to periplasm | Oxidation Product Of M3 M6 [extracellular space] <-> Oxidation Product Of M3 M6 [periplasm] | several | - | - | -
4-Aminobenzoylglycine Glucuronide diffusion extracellular to periplasm | 4-Aminobenzoylglycine Glucuronide [extracellular space] <-> 4-Aminobenzoylglycine Glucuronide [periplasm] | several | - | - | -
Glucuronate transport in via proton symport 4-Aminobenzoylglycine Glucuronide, periplasmatic | 4-Aminobenzoylglycine Glucuronide [periplasm] + proton [periplasm] -> 4-Aminobenzoylglycine Glucuronide [cytosol] + proton [cytosol] | several | - | - | -
beta-glucuronidase reaction product export 4-Aminobenzoylglycine, periplasmatic | 4-Aminobenzoylglycine [cytosol] -> 4-Aminobenzoylglycine [periplasm] | several | - | - | -
4-Aminobenzoylglycine diffusion extracellular to periplasm | 4-Aminobenzoylglycine [extracellular space] <-> 4-Aminobenzoylglycine [periplasm] | several | - | - | -
L-arabinose diffusion extracellular to periplasm | L-arabinose [extracellular space] <-> L-arabinose [periplasm] | several | - | - | -
L-arabinose transport via ABC system, periplasmatic | L-arabinose [periplasm] + ATP [cytosol] + Water [cytosol] -> ADP [cytosol] + L-arabinose [cytosol] + proton [cytosol] + hydrogenphosphate [cytosol] | several | 3.6.3.17 | - | -
Arbutin diffusion extracellular to periplasm | Arbutin [extracellular space] <-> Arbutin [periplasm] | several | - | - | -
arbutin transport via PEP:Pyr PTS, periplasmatic | Arbutin [periplasm] + Phosphoenolpyruvate [cytosol] -> Arbutin 6-phosphate [cytosol] + Pyruvate [cytosol] | several | - | - | -
L-arginine diffusion extracellular to periplasm | L-arginine [extracellular space] <-> L-arginine [periplasm] | several | - | - | -
Y+Lat2 Utilized Transport, periplasmatic | L-arginine [periplasm] + Ornithine [cytosol] <-> L-arginine [cytosol] + Ornithine [periplasm] | several | - | - | -
ornithine transport via ABC system, periplasmatic | ATP [cytosol] + Water [cytosol] + Ornithine [periplasm] -> ADP [cytosol] + proton [cytosol] + Ornithine [cytosol] + hydrogenphosphate [cytosol] | several | 3.6.3.21 | - | -
putrescine/ornithine antiporter, periplasmatic | Ornithine [cytosol] + Putrescine [periplasm] <-> Ornithine [periplasm] + Putrescine [cytosol] | several | - | - | -
Ornithine diffusion extracellular to periplasm | Ornithine [extracellular space] <-> Ornithine [periplasm] | several | - | - | -
putrescine excretion (cytosol to extracellular), periplasmatic | Putrescine [cytosol] -> Putrescine [periplasm] | several | - | - | -
Putrescine-ABC transport, periplasmatic | ATP [cytosol] + Water [cytosol] + Putrescine [periplasm] -> ADP [cytosol] + proton [cytosol] + hydrogenphosphate [cytosol] + Putrescine [cytosol] | several | 3.6.3.31 | - | -
putrescine transport in via proton symport, periplasmatic | proton [periplasm] + Putrescine [periplasm] -> proton [cytosol] + Putrescine [cytosol] | several | - | - | -
Putrescine diffusion extracellular to periplasm | Putrescine [extracellular space] <-> Putrescine [periplasm] | several | - | - | -
L-asparagine diffusion extracellular to periplasm | L-asparagine [extracellular space] <-> L-asparagine [periplasm] | several | - | - | -
L-asparagine reversible transport via proton symport, periplasmatic | L-asparagine [periplasm] + proton [periplasm] <-> L-asparagine [cytosol] + proton [cytosol] | several | - | - | -
L-aspartate diffusion extracellular to periplasm | L-aspartate [extracellular space] <-> L-aspartate [periplasm] | several | - | - | -
L-aspartate transport via ABC system, periplasmatic | L-aspartate [periplasm] + ATP [cytosol] + Water [cytosol] -> ADP [cytosol] + L-aspartate [cytosol] + proton [cytosol] + hydrogenphosphate [cytosol] | several | 3.6.3.21 | - | -
Aspartate transport via proton symport (2 H) irreversible, periplasmatic | L-aspartate [periplasm] + 2 proton [periplasm] -> L-aspartate [cytosol] + 2 proton [cytosol] | several | - | - | -
L-asparate transport via proton symport (3 H), periplasmatic | L-aspartate [periplasm] + 3 proton [periplasm] -> L-aspartate [cytosol] + 3 proton [cytosol] | several | - | - | -
beta-glucuronidase reaction product export atorvastatin-acid, periplasmatic | atorvastatin-acid [cytosol] -> atorvastatin-acid [periplasm] | several | - | - | -
atorvastatin-acid diffusion extracellular to periplasm | atorvastatin-acid [extracellular space] <-> atorvastatin-acid [periplasm] | several | - | - | -
atorvastatin-acyl-glucuronide / G2 diffusion extracellular to periplasm | atorvastatin-acyl-glucuronide / G2 [extracellular space] <-> atorvastatin-acyl-glucuronide / G2 [periplasm] | several | - | - | -
Glucuronate transport in via proton symport atorvastatin-acyl-glucuronide / G2, periplasmatic | atorvastatin-acyl-glucuronide / G2 [periplasm] + proton [periplasm] -> atorvastatin-acyl-glucuronide / G2 [cytosol] + proton [cytosol] | several | - | - | -
atorvastatin-ether-glucuronide -G1 diffusion extracellular to periplasm | atorvastatin-ether-glucuronide -G1 [extracellular space] <-> atorvastatin-ether-glucuronide -G1 [periplasm] | several | - | - | -
Glucuronate transport in via proton symport atorvastatin-ether-glucuronide -G1, periplasmatic | atorvastatin-ether-glucuronide -G1 [periplasm] + proton [periplasm] -> atorvastatin-ether-glucuronide -G1 [cytosol] + proton [cytosol] | several | - | - | -
atorvastatin-lactone-ether-glucuronide / G3 diffusion extracellular to periplasm | atorvastatin-lactone-ether-glucuronide / G3 [extracellular space] <-> atorvastatin-lactone-ether-glucuronide / G3 [periplasm] | several | - | - | -
Glucuronate transport in via proton symport atorvastatin-lactone-ether-glucuronide / G3, periplasmatic | atorvastatin-lactone-ether-glucuronide / G3 [periplasm] + proton [periplasm] -> atorvastatin-lactone-ether-glucuronide / G3 [cytosol] + proton [cytosol] | several | - | - | -
beta-glucuronidase reaction product export atorvastatin-lactone, periplasmatic | atorvastatin-lactone [cytosol] -> atorvastatin-lactone [periplasm] | several | - | - | -
atorvastatin-lactone diffusion extracellular to periplasm | atorvastatin-lactone [extracellular space] <-> atorvastatin-lactone [periplasm] | several | - | - | -
Bis-(P-Hydroxy-Phenyl)-Pyridyl-2-Methane Glucuronide diffusion extracellular to periplasm | Bis-(P-Hydroxy-Phenyl)-Pyridyl-2-Methane Glucuronide [extracellular space] <-> Bis-(P-Hydroxy-Phenyl)-Pyridyl-2-Methane Glucuronide [periplasm] | several | - | - | -
Glucuronate transport in via proton symport Bis-(P-Hydroxy-Phenyl)-Pyridyl-2-Methane Glucuronide, periplasmatic | Bis-(P-Hydroxy-Phenyl)-Pyridyl-2-Methane Glucuronide [periplasm] + proton [periplasm] -> Bis-(P-Hydroxy-Phenyl)-Pyridyl-2-Methane Glucuronide [cytosol] + proton [cytosol] | several | - | - | -
beta-glucuronidase reaction product export (Bis-(P-Hydroxyphenyl)-Pyridyl-2-Methane, periplasmatic | (Bis-(P-Hydroxyphenyl)-Pyridyl-2-Methane [cytosol] -> (Bis-(P-Hydroxyphenyl)-Pyridyl-2-Methane [periplasm] | several | - | - | -
(Bis-(P-Hydroxyphenyl)-Pyridyl-2-Methane diffusion extracellular to periplasm | (Bis-(P-Hydroxyphenyl)-Pyridyl-2-Methane [extracellular space] <-> (Bis-(P-Hydroxyphenyl)-Pyridyl-2-Methane [periplasm] | several | - | - | -
beta-glucuronidase reaction product export BILR 355, periplasmatic | BILR 355 [cytosol] -> BILR 355 [periplasm] | several | - | - | -
BILR 355 diffusion extracellular to periplasm | BILR 355 [extracellular space] <-> BILR 355 [periplasm] | several | - | - | -
BILR M10 diffusion extracellular to periplasm | BILR M10 [extracellular space] <-> BILR M10 [periplasm] | several | - | - | -
Glucuronate transport in via proton symport BILR M10, periplasmatic | BILR M10 [periplasm] + proton [periplasm] -> BILR M10 [cytosol] + proton [cytosol] | several | - | - | -
BILR M12 diffusion extracellular to periplasm | BILR M12 [extracellular space] <-> BILR M12 [periplasm] | several | - | - | -
Glucuronate transport in via proton symport BILR M12, periplasmatic | BILR M12 [periplasm] + proton [periplasm] -> BILR M12 [cytosol] + proton [cytosol] | several | - | - | -
beta-glucuronidase reaction product export BILR M14, periplasmatic | BILR M14 [cytosol] -> BILR M14 [periplasm] | several | - | - | -
BILR M14 diffusion extracellular to periplasm | BILR M14 [extracellular space] <-> BILR M14 [periplasm] | several | - | - | -
BILR M15 diffusion extracellular to periplasm | BILR M15 [extracellular space] <-> BILR M15 [periplasm] | several | - | - | -
Glucuronate transport in via proton symport BILR M15, periplasmatic | BILR M15 [periplasm] + proton [periplasm] -> BILR M15 [cytosol] + proton [cytosol] | several | - | - | -
BILR M16 diffusion extracellular to periplasm | BILR M16 [extracellular space] <-> BILR M16 [periplasm] | several | - | - | -
Glucuronate transport in via proton symport BILR M16, periplasmatic | BILR M16 [periplasm] + proton [periplasm] -> BILR M16 [cytosol] + proton [cytosol] | several | - | - | -
beta-glucuronidase reaction product export BILR M7, periplasmatic | BILR M7 [cytosol] -> BILR M7 [periplasm] | several | - | - | -
BILR M7 diffusion extracellular to periplasm | BILR M7 [extracellular space] <-> BILR M7 [periplasm] | several | - | - | -
Bosentan Glucuronide diffusion extracellular to periplasm | Bosentan Glucuronide [extracellular space] <-> Bosentan Glucuronide [periplasm] | several | - | - | -
Glucuronate transport in via proton symport Bosentan Glucuronide, periplasmatic | Bosentan Glucuronide [periplasm] + proton [periplasm] -> Bosentan Glucuronide [cytosol] + proton [cytosol] | several | - | - | -
beta-glucuronidase reaction product export Bosentan, periplasmatic | Bosentan [cytosol] -> Bosentan [periplasm] | several | - | - | -
Bosentan diffusion extracellular to periplasm | Bosentan [extracellular space] <-> Bosentan [periplasm] | several | - | - | -
Biotin diffusion extracellular to periplasm | Biotin [extracellular space] <-> Biotin [periplasm] | several | - | - | -
Biotin uptake via permease (reversible), periplasmatic | Biotin [periplasm] <-> Biotin [cytosol] | several | - | - | -
butanesulfonate diffusion extracellular to periplasm | butanesulfonate [extracellular space] <-> butanesulfonate [periplasm] | several | - | - | -
butanesulfonate transport via ABC system, periplasmatic | ATP [cytosol] + butanesulfonate [periplasm] + Water [cytosol] -> ADP [cytosol] + butanesulfonate [cytosol] + proton [cytosol] + hydrogenphosphate [cytosol] | several | - | - | -
butyrate diffusion extracellular to periplasm | Butyrate [extracellular space] <-> Butyrate [periplasm] | several | - | - | -
Butyrate Transport via Proton Symport, Reversible, periplasmatic | Butyrate [periplasm] + proton [periplasm] <-> Butyrate [cytosol] + proton [cytosol] | several | - | - | -
Benzamide transport via proton symport, periplasm | Benzamide [periplasm] + proton [periplasm] <-> Benzamide [cytosol] + proton [cytosol] | several | - | - | -
Benzoic Acid Glucuronide diffusion extracellular to periplasm | Benzoic Acid Glucuronide [extracellular space] <-> Benzoic Acid Glucuronide [periplasm] | several | - | - | -
Glucuronate transport in via proton symport Benzoic Acid Glucuronide, periplasmatic | Benzoic Acid Glucuronide [periplasm] + proton [periplasm] -> Benzoic Acid Glucuronide [cytosol] + proton [cytosol] | several | - | - | -
beta-glucuronidase reaction product export Benzoate, periplasmatic | benzoate [cytosol] -> benzoate [periplasm] | several | - | - | -
benzoate diffusion extracellular to periplasm | benzoate [extracellular space] <-> benzoate [periplasm] | several | - | - | -
chenodeoxycholate diffusion extracellular to periplasm | chenodeoxycholate [extracellular space] <-> chenodeoxycholate [periplasm] | several | - | - | -
Bile acid transport, chenodeoxycholate, periplasmatic | chenodeoxycholate [periplasm] + proton [periplasm] <-> chenodeoxycholate [cytosol] + proton [cytosol] | several | - | - | -
calcium(2+) diffusion extracellular to periplasm | calcium(2+) [extracellular space] <-> calcium(2+) [periplasm] | several | 3.6.3.8 | - | -
Calcium transport via proton antiport, irreversible, periplasmatic | calcium(2+) [periplasm] + proton [cytosol] -> calcium(2+) [cytosol] + proton [periplasm] | several | - | - | -
S-carboxy ibuprofen glucuronide diffusion extracellular to periplasm | S-carboxy ibuprofen glucuronide [extracellular space] <-> S-carboxy ibuprofen glucuronide [periplasm] | several | - | - | -
Glucuronate transport in via proton symport (in),S-carboxy ibuprofen glucuronide, periplasmatic | S-carboxy ibuprofen glucuronide [periplasm] + proton [periplasm] -> S-carboxy ibuprofen glucuronide [cytosol] + proton [cytosol] | several | - | - | -
beta-glucuronidase reaction product export,S-carboxy ibuprofen, periplasmatic | S-carboxy ibuprofen [cytosol] -> S-carboxy ibuprofen [periplasm] | several | - | - | -
S-carboxy ibuprofen diffusion extracellular to periplasm | S-carboxy ibuprofen [extracellular space] <-> S-carboxy ibuprofen [periplasm] | several | - | - | -
Cob(I)alamin diffusion extracellular to periplasm | Cob(I)alamin [extracellular space] <-> Cob(I)alamin [periplasm] | several | - | - | -
Cob(1)alamin transport via ABC system, periplasmatic | ATP [cytosol] + Cob(I)alamin [periplasm] + Water [cytosol] -> ADP [cytosol] + Cob(I)alamin [cytosol] + proton [cytosol] + hydrogenphosphate [cytosol] | several | 3.6.3.33 | - | -
Cobalamin secretion, periplasmatic | Cob(I)alamin [cytosol] -> Cob(I)alamin [periplasm] | several | - | - | -
Cob(II)alamin diffusion extracellular to periplasm | Cob(II)alamin [extracellular space] <-> Cob(II)alamin [periplasm] | several | - | - | -
Cob(II)alamin transport via ABC system, periplasmatic | ATP [cytosol] + Cob(II)alamin [periplasm] + Water [cytosol] -> ADP [cytosol] + Cob(II)alamin [cytosol] + proton [cytosol] + hydrogenphosphate [cytosol] | several | - | - | -
Carbamazepine Glucuronide diffusion extracellular to periplasm | Carbamazepine Glucuronide [extracellular space] <-> Carbamazepine Glucuronide [periplasm] | several | - | - | -
Glucuronate transport in via proton symport Carbamazepine Glucuronide, periplasmatic | Carbamazepine Glucuronide [periplasm] + proton [periplasm] -> Carbamazepine Glucuronide [cytosol] + proton [cytosol] | several | - | - | -
beta-glucuronidase reaction product export Carbamazepine, periplasmatic | Carbamazepine [cytosol] -> Carbamazepine [periplasm] | several | - | - | -
Carbamazepine diffusion extracellular to periplasm | Carbamazepine [extracellular space] <-> Carbamazepine [periplasm] | several | - | - | -
cadmium transport out via ABC system, periplasmatic | ATP [cytosol] + Cadmium [cytosol] + Water [cytosol] -> ADP [cytosol] + Cadmium [periplasm] + proton [cytosol] + hydrogenphosphate [cytosol] | several | - | - | -
Cadmium diffusion extracellular to periplasm | Cadmium [extracellular space] <-> Cadmium [periplasm] | several | - | - | -
CD6168 Glucuronide diffusion extracellular to periplasm | CD6168 Glucuronide [extracellular space] <-> CD6168 Glucuronide [periplasm] | several | - | - | -
Glucuronate transport in via proton symport CD6168 Glucuronide, periplasmatic | CD6168 Glucuronide [periplasm] + proton [periplasm] -> CD6168 Glucuronide [cytosol] + proton [cytosol] | several | - | - | -
beta-glucuronidase reaction product export CD6168, periplasmatic | CD6168 [cytosol] -> CD6168 [periplasm] | several | - | - | -
CD6168 diffusion extracellular to periplasm | CD6168 [extracellular space] <-> CD6168 [periplasm] | several | - | - | -
cellobiose diffusion extracellular to periplasm | cellobiose [extracellular space] <-> cellobiose [periplasm] | several | - | - | -
cellobiose transport via PEPPyr PTS, periplasmatic | cellobiose [periplasm] + Phosphoenolpyruvate [cytosol] -> 6-Phospho-beta-D-glucosyl-(1,4)-D-glucose [cytosol] + Pyruvate [cytosol] | several | - | - | -
L-cysteinylglycine diffusion extracellular to periplasm | L-cysteinylglycine [extracellular space] <-> L-cysteinylglycine [periplasm] | several | - | - | -
L-cysteinylglycine transport via ABC system, periplasmatic | ATP [cytosol] + L-cysteinylglycine [periplasm] + Water [cytosol] -> ADP [cytosol] + L-cysteinylglycine [cytosol] + proton [cytosol] + hydrogenphosphate [cytosol] | several | - | - | -
Chloramphenicol 3-Glucuronide diffusion extracellular to periplasm | Chloramphenicol 3-Glucuronide [extracellular space] <-> Chloramphenicol 3-Glucuronide [periplasm] | several | - | - | -
Glucuronate transport in via proton symport Chloramphenicol 3-Glucuronide, periplasmatic | Chloramphenicol 3-Glucuronide [periplasm] + proton [periplasm] -> Chloramphenicol 3-Glucuronide [cytosol] + proton [cytosol] | several | - | - | -
beta-glucuronidase reaction product export Chloramphenicol, periplasmatic | Chloramphenicol [cytosol] -> Chloramphenicol [periplasm] | several | - | - | -
Chloramphenicol diffusion extracellular to periplasm | Chloramphenicol [extracellular space] <-> Chloramphenicol [periplasm] | several | - | - | -
Cholate diffusion extracellular to periplasm | Cholate [extracellular space] <-> Cholate [periplasm] | several | - | - | -
Bile acid transport, cholate, periplasmatic | Cholate [periplasm] + proton [periplasm] <-> Cholate [cytosol] + proton [cytosol] | several | - | - | -
Choline diffusion extracellular to periplasm | Choline [extracellular space] <-> Choline [periplasm] | several | - | - | -
choline transport via proton symport, reversible, periplasmatic | Choline [periplasm] + proton [periplasm] <-> Choline [cytosol] + proton [cytosol] | several | - | - | -
Citrate diffusion extracellular to periplasm | Citrate [extracellular space] <-> Citrate [periplasm] | several | - | - | -
Citrate transport via succinate antiport, periplasmatic | Citrate [periplasm] + Succinate [cytosol] <-> Citrate [cytosol] + Succinate [periplasm] | several | - | - | -
succinate transport via proton symport (2 H), periplasmatic | 2 proton [periplasm] + Succinate [periplasm] -> 2 proton [cytosol] + Succinate [cytosol] | several | - | - | -
Succinate transport via diffusion, periplasmatic | Succinate [cytosol] <-> Succinate [periplasm] | several | - | - | -
Succintate transport via proton symport (3 H), periplasmatic | 3 proton [periplasm] + Succinate [periplasm] -> 3 proton [cytosol] + Succinate [cytosol] | several | - | - | -
Succinate diffusion extracellular to periplasm | Succinate [extracellular space] <-> Succinate [periplasm] | several | - | - | -
iron (III) dicitrate transport via ABC system, periplasmatic | ATP [cytosol] + 2 Citrate [periplasm] + Fe3+ [periplasm] + Water [cytosol] -> ADP [cytosol] + 2 Citrate [cytosol] + Fe3+ [cytosol] + proton [cytosol] + hydrogenphosphate [cytosol] | several | - | - | -
Carboxycelecoxib Glucuronide diffusion extracellular to periplasm | Carboxycelecoxib Glucuronide [extracellular space] <-> Carboxycelecoxib Glucuronide [periplasm] | several | - | - | -
Glucuronate transport in via proton symport Carboxycelecoxib Glucuronide, periplasmatic | Carboxycelecoxib Glucuronide [periplasm] + proton [periplasm] -> Carboxycelecoxib Glucuronide [cytosol] + proton [cytosol] | several | - | - | -
beta-glucuronidase reaction product export Carboxycelecoxib, periplasmatic | Carboxycelecoxib [cytosol] -> Carboxycelecoxib [periplasm] | several | - | - | -
Carboxycelecoxib diffusion extracellular to periplasm | Carboxycelecoxib [extracellular space] <-> Carboxycelecoxib [periplasm] | several | - | - | -
Celecoxib Glucuronide diffusion extracellular to periplasm | Celecoxib Glucuronide [extracellular space] <-> Celecoxib Glucuronide [periplasm] | several | - | - | -
Glucuronate transport in via proton symport Celecoxib Glucuronide, periplasmatic | Celecoxib Glucuronide [periplasm] + proton [periplasm] -> Celecoxib Glucuronide [cytosol] + proton [cytosol] | several | - | - | -
beta-glucuronidase reaction product export Celecoxib, periplasmatic | Celecoxib [cytosol] -> Celecoxib [periplasm] | several | - | - | -
Celecoxib diffusion extracellular to periplasm | Celecoxib [extracellular space] <-> Celecoxib [periplasm] | several | - | - | -
beta-glucuronidase reaction product export Clopidogrel Carboxylic Acid, periplasmatic | Clopidogrel Carboxylic Acid [cytosol] -> Clopidogrel Carboxylic Acid [periplasm] | several | - | - | -
Clopidogrel Carboxylic Acid diffusion extracellular to periplasm | Clopidogrel Carboxylic Acid [extracellular space] <-> Clopidogrel Carboxylic Acid [periplasm] | several | - | - | -
Clopidogrel Acyl-Beta-D-Glucuronide diffusion extracellular to periplasm | Clopidogrel Acyl-Beta-D-Glucuronide [extracellular space] <-> Clopidogrel Acyl-Beta-D-Glucuronide [periplasm] | several | - | - | -
Glucuronate transport in via proton symport Clopidogrel Acyl-Beta-D-Glucuronide, periplasmatic | Clopidogrel Acyl-Beta-D-Glucuronide [periplasm] + proton [periplasm] -> Clopidogrel Acyl-Beta-D-Glucuronide [cytosol] + proton [cytosol] | several | - | - | -
Chloride diffusion extracellular to periplasm | Chloride [extracellular space] <-> Chloride [periplasm] | several | - | - | -
Major Facilitator(MFS) TCDB:2.A.1.14.6, periplasmatic | Chloride [periplasm] <-> Chloride [cytosol] | several | - | - | -
carbon dioxide diffusion extracellular to periplasm | Carbon dioxide [extracellular space] <-> Carbon dioxide [periplasm] | several | - | - | -
CO2 Transporter via Diffusion, periplasmatic | Carbon dioxide [periplasm] <-> Carbon dioxide [cytosol] | several | - | - | -
Co2+ diffusion extracellular to periplasm | Co2+ [extracellular space] <-> Co2+ [periplasm] | several | - | - | -
cobalt transport in/out via permease (no H+), periplasmatic | Co2+ [cytosol] <-> Co2+ [periplasm] | several | - | - | -
L-Carnitine diffusion extracellular to periplasm | L-Carnitine [extracellular space] <-> L-Carnitine [periplasm] | several | - | - | -
Carnitine/butyrobetaine antiporter, periplasmatic | L-Carnitine [periplasm] + gamma-butyrobetaine [cytosol] <-> L-Carnitine [cytosol] + gamma-butyrobetaine [periplasm] | several | - | - | -
gamma-butyrobetaine diffusion extracellular to periplasm | gamma-butyrobetaine [extracellular space] <-> gamma-butyrobetaine [periplasm] | several | - | - | -
beta-glucuronidase reaction product export cerivastatin-M1, periplasmatic | cerivastatin-M1 [cytosol] -> cerivastatin-M1 [periplasm] | several | - | - | -
cerivastatin-M1 diffusion extracellular to periplasm | cerivastatin-M1 [extracellular space] <-> cerivastatin-M1 [periplasm] | several | - | - | -
beta-glucuronidase reaction product export cerivastatin-M23, periplasmatic | cerivastatin-M23 [cytosol] -> cerivastatin-M23 [periplasm] | several | - | - | -
cerivastatin-M23 diffusion extracellular to periplasm | cerivastatin-M23 [extracellular space] <-> cerivastatin-M23 [periplasm] | several | - | - | -
cytosine diffusion extracellular to periplasm | cytosine [extracellular space] <-> cytosine [periplasm] | several | - | - | -
cytosine transport in via proton symport, periplasmatic | cytosine [periplasm] + proton [periplasm] -> cytosine [cytosol] + proton [cytosol] | several | - | - | -
crotonobetaine diffusion extracellular to periplasm | crotonobetaine [extracellular space] <-> crotonobetaine [periplasm] | several | - | - | -
Crotonobetaine transport, periplasmatic | crotonobetaine [cytosol] -> crotonobetaine [periplasm] | several | - | - | -
Cu2+ diffusion extracellular to periplasm | Cu2+ [extracellular space] <-> Cu2+ [periplasm] | several | - | - | -
Copper transport via ABC system, periplasmatic | ATP [cytosol] + Cu2+ [periplasm] + Water [cytosol] -> ADP [cytosol] + Cu2+ [cytosol] + proton [cytosol] + hydrogenphosphate [cytosol] | several | - | - | -
Copper export via ATPase, periplasmatic | ATP [cytosol] + Cu2+ [cytosol] + Water [cytosol] -> ADP [cytosol] + Cu2+ [periplasm] + proton [cytosol] + hydrogenphosphate [cytosol] | several | - | - | -
cerivastatin-M1-glucuronide diffusion extracellular to periplasm | cerivastatin-M1-glucuronide [extracellular space] <-> cerivastatin-M1-glucuronide [periplasm] | several | - | - | -
Glucuronate transport in via proton symport cerivastatin-M1-glucuronide, periplasmatic | cerivastatin-M1-glucuronide [periplasm] + proton [periplasm] -> cerivastatin-M1-glucuronide [cytosol] + proton [cytosol] | several | - | - | -